EMBL GEMs Sellimonas intestinalis BR72: Transport
Organism: Sellimonas intestinalis BR72
70 reactions and 65 genes.
The model file names no subsystems; reactions are grouped by the subsystem or pathway that their identifiers have in BiGG, VMH, KEGG or MetaCyc, so a group may be only a fragment of its pathway.

1. 2  hydroxymethyl phenol transport inout via proton symport
   H+ [extracellular space] + 2 Hydroxymethyl phenol [extracellular space] <-> H+ [cytosol] + 2 Hydroxymethyl phenol [cytosol]

2. 2 Phosphoglycolate transport inout via proton symport
   H+ [extracellular space] + 2-Phosphoglycolate [extracellular space] <-> 2-Phosphoglycolate [cytosol] + H+ [cytosol]

3. 5 Methylthio D ribose transport inout via proton symport
   5-Methylthio-D-ribose [extracellular space] + H+ [extracellular space] <-> 5-Methylthio-D-ribose [cytosol] + H+ [cytosol]

4. L arabinitol transport via passive diffusion
   L Arabinitol [extracellular space] <-> L Arabinitol [cytosol]

5. 4 aminobenzoate extracellular to cytosol
   4-Aminobenzoate [extracellular space] <-> 4-Aminobenzoate [cytosol]

6. Adenosine transport in via proton symport
   Adenosine [extracellular space] + H+ [extracellular space] -> Adenosine [cytosol] + H+ [cytosol]

7. L-arabinose transport via ABC system, EC 3.6.3.17
   ATP [cytosol] + H2O [cytosol] + L-Arabinose [extracellular space] -> ADP [cytosol] + L-Arabinose [cytosol] + H+ [cytosol] + Phosphate [cytosol]
   Genes: ACI3DL_RS15565 [WP_053769911_1] or (ACI3DL_RS15555 [WP_024731487_1] and ACI3DL_RS15560 [WP_024731488_1] and ACI3DL_RS15565 [WP_053769911_1])

8. Arbutin transport via PEPPyr PTS
   Phosphoenolpyruvate [cytosol] + Arbutin [extracellular space] -> Arbutin 6-phosphate [cytosol] + Pyruvate [cytosol]

9. Calcium efflux  via ABC system, EC 3.6.3, 3.6.3.8
   ATP [cytosol] + Calcium [cytosol] + H2O [cytosol] -> ADP [cytosol] + H+ [cytosol] + Phosphate [cytosol] + Calcium [extracellular space]
   Genes: ACI3DL_RS14520 [WP_048621198_1]

10. Cadmium transport out via ABC system, EC 3.6.3.46
   ATP [cytosol] + Cadmium [cytosol] + H2O [cytosol] -> ADP [cytosol] + H+ [cytosol] + Phosphate [cytosol] + Cadmium [extracellular space]
   Genes: ACI3DL_RS01245 [WP_053769173_1] or ACI3DL_RS15660 [WP_053769913_1]

11. Oligo-cellulose (6) transport via ABC system
   ATP [cytosol] + H2O [cytosol] + Cellulose (n=6 repeating units) [extracellular space] -> ADP [cytosol] + H+ [cytosol] + Phosphate [cytosol] + Cellulose (n=6 repeating units) [cytosol]

12. Cellobiose transport via PEP:Pyr PTS
   Phosphoenolpyruvate [cytosol] + Cellobiose [extracellular space] -> Pyruvate [periplasm] + 6pgg c [cytosol]
   Genes: ACI3DL_RS02770 [WP_024731995_1]

13. Choline sulfate transport in via ABC system
   ATP [cytosol] + H2O [cytosol] + Choline sulfate [extracellular space] -> ADP [cytosol] + H+ [cytosol] + Phosphate [cytosol] + Choline sulfate [cytosol]

14. Citrulline reversible transport via proton symport
   H+ [extracellular space] + L-Citrulline [extracellular space] <-> L-Citrulline [cytosol] + H+ [cytosol]

15. COAt
   CoA [extracellular space] <-> CoA [cytosol]

16. Cytidine transport in via proton symport
   Cytidine [extracellular space] + H+ [extracellular space] -> Cytidine [cytosol] + H+ [cytosol]

17. D-alanine transport via proton symport
   D-Alanine [extracellular space] + H+ [extracellular space] <-> D-Alanine [cytosol] + H+ [cytosol]
   Genes: ACI3DL_RS06565 [WP_024732635_1]

18. Dodecanoate transport via proton symport
   Dodecanoate (n-C12:0) [periplasm] + H+ [periplasm] -> Dodecanoate (n-C12:0) [cytosol] + H+ [cytosol]

19. Dipeptide transport via ABC system  cgly
   ATP [cytosol] + H2O [cytosol] + Cys-Gly [extracellular space] -> ADP [cytosol] + Cys-Gly [cytosol] + H+ [cytosol] + Phosphate [cytosol]
   Genes: ACI3DL_RS05165 [WP_024732396_1] and ACI3DL_RS09585 [WP_024733173_1] and ACI3DL_RS00890 [WP_048620605_1] and ACI3DL_RS09590 [WP_048622162_1]

20. Iron (II) transport via ABC system
   ATP [cytosol] + H2O [cytosol] + Fe2+ [extracellular space] -> ADP [cytosol] + Fe2+ [cytosol] + H+ [cytosol] + Phosphate [cytosol]
   Genes: feoB [WP_024732113_1] or obgE [WP_053768996_1] or (ACI3DL_RS06830 [WP_053768939_1] and ACI3DL_RS03175 [WP_053769587_1])

21. Iron (III) transport via ABC system, EC 3.6.3.30
   ATP [cytosol] + H2O [cytosol] + Fe3+ [extracellular space] -> ADP [cytosol] + Fe3+ [cytosol] + H+ [cytosol] + Phosphate [cytosol]
   Genes: ACI3DL_RS06830 [WP_053768939_1] and ACI3DL_RS03175 [WP_053769587_1]

22. Folate transport via proton simport
   H+ [extracellular space] + Folate [extracellular space] <-> H+ [cytosol] + Folate [cytosol]

23. Formate transport in via proton symport
   Formate [extracellular space] + H+ [extracellular space] -> Formate [cytosol] + H+ [cytosol]
   Genes: ACI3DL_RS08345 [WP_024732919_1]

24. D-fructose transport via PEP:Pyr PTS
   Phosphoenolpyruvate [cytosol] + D-Fructose [extracellular space] -> D-Fructose 1-phosphate [cytosol] + Pyruvate [cytosol]
   Genes: ACI3DL_RS10280 [WP_053769703_1] or (ptsP [WP_024731917_1] and ACI3DL_RS08350 [WP_048622027_1] and ACI3DL_RS10280 [WP_053769703_1])

25. Galactitol transport via PEP:Pyr PTS
   Phosphoenolpyruvate [cytosol] + Galactitol [extracellular space] -> Galactitol 1-phosphate [cytosol] + Pyruvate [cytosol]

26. D-glucose transport via PEP:Pyr PTS
   Phosphoenolpyruvate [cytosol] + D-Glucose [extracellular space] -> D-Glucose 6-phosphate [cytosol] + Pyruvate [cytosol]
   Genes: ptsP [WP_024731917_1] and ACI3DL_RS08350 [WP_048622027_1] and ACI3DL_RS03695 [WP_082349968_1]

27. D-glucuronate transport via proton symport, reversible
   D-Glucuronate [extracellular space] + H+ [extracellular space] <-> D-Glucuronate [cytosol] + H+ [cytosol]

28. L glutamate transport via proton symport  reversible
   L-Glutamate [extracellular space] + H+ [extracellular space] <-> L-Glutamate [cytosol] + H+ [cytosol]
   Genes: ACI3DL_RS13765 [WP_024733835_1]

29. Na+/glutamate symport
   L-Glutamate [extracellular space] + Sodium [extracellular space] -> L-Glutamate [cytosol] + Sodium [cytosol]
   Genes: ACI3DL_RS13765 [WP_024733835_1]

30. Glycine betaine transport via proton symport, reversible
   Glycine betaine [extracellular space] + H+ [extracellular space] <-> Glycine betaine [cytosol] + H+ [cytosol]
   Genes: ACI3DL_RS13135 [WP_053769335_1]

31. Sn-Glycerol 3-phosphate transport via ABC system, EC 3.6.3.20
   ATP [cytosol] + H2O [cytosol] + Glycerol 3-phosphate [extracellular space] -> ADP [cytosol] + Glycerol 3-phosphate [cytosol] + H+ [cytosol] + Phosphate [cytosol]
   Genes: ACI3DL_RS00780 [WP_034594174_1] and WP_034594214.1 and ACI3DL_RS00785 [WP_053768750_1]

32. Hexadecanoate transport via proton symport
   H+ [periplasm] + Hexadecanoate (n-C16:0) [periplasm] -> H+ [cytosol] + Hexadecanoate (n-C16:0) [cytosol]

33. Mercury transport
   Hg2+ [extracellular space] <-> Hg2+ [cytosol]
   Genes: ACI3DL_RS01320 [WP_053769182_1]

34. Hydroquinone transport inout via proton symport
   H+ [extracellular space] + Hydroquinone [extracellular space] <-> H+ [cytosol] + Hydroquinone [cytosol]

35. Indoleacetaldehyde transport  extracellular
   Indole 3 acetaldehyde [cytosol] <-> Indole 3 acetaldehyde [extracellular space]

36. Potassium ABC transporter, EC 3.6.3.12
   ATP [cytosol] + H2O [cytosol] + Potassium [extracellular space] -> ADP [cytosol] + H+ [cytosol] + Potassium [cytosol] + Phosphate [cytosol]
   Genes: ACI3DL_RS00375 [WP_053769824_1] and kdpB [WP_053769825_1] and kdpC [WP_053769826_1]

37. Lactose transport via ABC system (import)
   ATP [cytosol] + H2O [cytosol] + Lactose [extracellular space] -> ADP [cytosol] + H+ [cytosol] + Lactose [cytosol] + Phosphate [cytosol]
   Genes: (ACI3DL_RS11635 [WP_024733546_1] and ACI3DL_RS11640 [WP_053769486_1] and ACI3DL_RS11465 [WP_053769505_1]) or (WP_034594214.1 and ACI3DL_RS13490 [WP_053770037_1] and WP_082350066.1)

38. Malate HNa lactate antiporter
   L-Lactate [cytosol] + Sodium [cytosol] + 2 H+ [extracellular space] + L-Malate [extracellular space] -> 2 H+ [cytosol] + L-Malate [cytosol] + L-Lactate [extracellular space] + Sodium [extracellular space]
   Genes: WP_082136368.1

39. Maltose transport via ABC system, EC 3.6.3.19
   ATP [cytosol] + H2O [cytosol] + Maltose [extracellular space] -> ADP [cytosol] + H+ [cytosol] + Maltose [cytosol] + Phosphate [cytosol]
   Genes: ACI3DL_RS11475 [WP_048620927_1] and ACI3DL_RS02940 [WP_053769561_1] and ACI3DL_RS02945 [WP_053769562_1]

40. MALTHPabc
   ATP [cytosol] + H2O [cytosol] + Maltoheptaose [extracellular space] -> ADP [cytosol] + H+ [cytosol] + Maltoheptaose [cytosol] + Phosphate [cytosol]

41. MAN1P transport inout via proton symport
   H+ [extracellular space] + D-Mannose 1-phosphate [extracellular space] <-> H+ [cytosol] + D-Mannose 1-phosphate [cytosol]

42. MAN6P transport inout via proton symport
   H+ [extracellular space] + D-Mannose 6-phosphate [extracellular space] <-> H+ [cytosol] + D-Mannose 6-phosphate [cytosol]

43. L-methionine transport via ABC system
   ATP [cytosol] + H2O [cytosol] + L-Methionine [extracellular space] -> ADP [cytosol] + H+ [cytosol] + L-Methionine [cytosol] + Phosphate [cytosol]
   Genes: ACI3DL_RS09745 [WP_053769882_1] and ACI3DL_RS09750 [WP_053769883_1] and ACI3DL_RS09755 [WP_053769884_1]

44. Magnesium transport in/out via permease (no H+)
   Magnesium [extracellular space] -> Magnesium [cytosol]
   Genes: mgtE [WP_024732408_1] or WP_082349879.1

45. Manganese transport in via proton symport
   H+ [extracellular space] + Mn2+ [extracellular space] -> H+ [cytosol] + Mn2+ [cytosol]

46. Methanesulfonate transport via ABC system
   ATP [cytosol] + H2O [cytosol] + Methanesulfonate [extracellular space] -> ADP [cytosol] + H+ [cytosol] + Methanesulfonate [cytosol] + Phosphate [cytosol]
   Genes: ACI3DL_RS04945 [WP_024732365_1] and ACI3DL_RS01315 [WP_053769261_1] and ACI3DL_RS10975 [WP_053769297_1]

47. Nitrate transport in via nitrite antiport
   Nitrite [cytosol] + Nitrate [extracellular space] -> Nitrate [cytosol] + Nitrite [extracellular space]

48. O-antigen unit (O5) translocase
   H+ [periplasm] + Undecaprenyl diphosphate galactose-rhamnose-mannose-abequose-acetyl [cytosol] -> H+ [cytosol] + Undecaprenyl diphosphate galactose-rhamnose-mannose-abequose-acetyl [periplasm]

49. O-antigen unit (O5) translocase
   Undecaprenyl diphosphate galactose-rhamnose-mannose-abequose-acetyl [periplasm] -> Undecaprenyl diphosphate galactose-rhamnose-mannose-abequose-acetyl [extracellular space]

50. Octadecanoate transport via proton symport
   H+ [periplasm] + Octadecanoate (n-C18:0) [periplasm] -> H+ [cytosol] + Octadecanoate (n-C18:0) [cytosol]

51. Octadecenoate transport via proton symport
   H+ [periplasm] + Octadecenoate (n-C18:1) [periplasm] -> H+ [cytosol] + Octadecenoate (n-C18:1) [cytosol]

52. PACt2r
   H+ [extracellular space] + Phenylacetic acid [extracellular space] <-> H+ [cytosol] + Phenylacetic acid [cytosol]

53. Phosphate transport via ABC system, EC 3.6.3.27
   ATP [cytosol] + H2O [cytosol] + Phosphate [extracellular space] -> ADP [cytosol] + H+ [cytosol] + 2 Phosphate [cytosol]
   Genes: pstB [WP_053769654_1] or (pstA [WP_024733362_1] and pstC [WP_024733363_1] and pstB [WP_053769654_1] and ACI3DL_RS10530 [WP_053769655_1])

54. Phosphate transport in/out via three Na+ symporter
   3 Sodium [extracellular space] + Phosphate [extracellular space] -> 3 Sodium [cytosol] + Phosphate [cytosol]
   Genes: ACI3DL_RS11595 [WP_024733541_1]

55. Raffinose transport in via proton symport
   H+ [extracellular space] + Raffinose [extracellular space] -> H+ [cytosol] + Raffinose [cytosol]

56. Riboflavin transport in via proton symport
   H+ [extracellular space] + Riboflavin [extracellular space] -> H+ [cytosol] + Riboflavin [cytosol]
   Genes: ACI3DL_RS02200 [WP_024731901_1]

57. Ferredoxin:NAD oxidoreductase ( 2 protons traslocation)
   3 H+ [cytosol] + NAD+ [cytosol] + Ferredoxin (reduced form 4:2) [cytosol] -> NADH [cytosol] + 2 H+ [extracellular space] + Ferredoxin (oxidized form 4:2) [cytosol]
   Genes: ACI3DL_RS04805 [WP_024732340_1] and ACI3DL_RS04810 [WP_024732341_1] and rsxE [WP_024732342_1] and rsxA [WP_024732343_1] and ACI3DL_RS04825 [WP_024732344_1] and rsxC [WP_053769976_1]

58. Sulfur diffusion
   Sulfur [extracellular space] <-> Sulfur [cytosol]
   Genes: none (spontaneous)

59. Sucrose transport via PEP:Pyr PTS
   Phosphoenolpyruvate [cytosol] + Sucrose [extracellular space] -> Pyruvate [cytosol] + Sucrose 6-phosphate [cytosol]

60. L threonine reversible transport via proton symport
   H+ [extracellular space] + L-Threonine [extracellular space] <-> H+ [cytosol] + L-Threonine [cytosol]
   Genes: ACI3DL_RS05305 [WP_024732423_1]

61. Trehalose transport via PEP:Pyr PTS, EC 2.7.1.69
   Phosphoenolpyruvate [cytosol] + Trehalose [extracellular space] -> Pyruvate [cytosol] + Alpha,alpha'-Trehalose 6-phosphate [cytosol]

62. Tetradecanoate transport via proton symport
   H+ [periplasm] + Tetradecanoate (n-C14:0) [periplasm] -> H+ [cytosol] + Tetradecanoate (n-C14:0) [cytosol]

63. Uracil transport in via proton symport
   H+ [extracellular space] + Uracil [extracellular space] -> H+ [cytosol] + Uracil [cytosol]
   Genes: ACI3DL_RS13755 [WP_024733833_1]

64. Urate permease
   H+ [extracellular space] + Urate [extracellular space] <-> H+ [cytosol] + Urate [cytosol]

65. Xanthine transport in via proton symport
   H+ [extracellular space] + Xanthine [extracellular space] -> H+ [cytosol] + Xanthine [cytosol]
   Genes: ACI3DL_RS07790 [WP_024732828_1]

66. D-xylose transport in via proton symport
   H+ [extracellular space] + D-Xylose [extracellular space] -> H+ [cytosol] + D-Xylose [cytosol]

67. Cobalt transport via ABC system
   ATP [cytosol] + H2O [cytosol] + Co2+ [extracellular space] -> ADP [cytosol] + Co2+ [cytosol] + H+ [cytosol] + Phosphate [cytosol]
   Genes: ACI3DL_RS11580 [WP_053769494_1] and ACI3DL_RS15705 [WP_053770003_1]

68. Cobalt (Co+2) transport via diffusion (extracellular to cytoplasm)
   Co2+ [cytosol] <-> Co2+ [extracellular space]
   Genes: WP_082349879.1

69. Copper transport via ABC system, EC 3.6.3.4
   ATP [cytosol] + H2O [cytosol] + Cu2+ [extracellular space] -> ADP [cytosol] + Cu2+ [cytosol] + H+ [cytosol] + Phosphate [cytosol]

70. Copper export via ATPase, EC 3.6.3.4
   ATP [cytosol] + Cu2+ [cytosol] + H2O [cytosol] -> ADP [cytosol] + H+ [cytosol] + Phosphate [cytosol] + Cu2+ [extracellular space]
   Genes: ACI3DL_RS01225 [WP_053769171_1]